One subsystem of YL58 (AGStecher/OMM12-Resource), a genome-scale metabolic model of Blautia producta: 4 reactions and 1 gene.

reaction | equation | compartment | EC | gene rule | PMID
2-alpha-D-glucosyl-D-glucose:phosphate beta-D-glucosyltransferase | Phosphate + 2-alpha-D-Glucosyl-D-glucose -> D-Glucose + beta-D-Glucose 1-phosphate | cytosol | 2.4.1.230 | QQQ95359_1 | -
beta-D-Glucose 1-phosphate 1,6-phosphomutase | beta-D-Glucose 1-phosphate <-> beta-D-Glucose 6-phosphate | cytosol | 5.4.2.6 | - | -
2-alpha-D-glucosyl-D-glucose:phosphate beta-D-glucosyltransferase | Phosphate + 2-alpha-D-Glucosyl-D-glucose -> beta-D-Glucose + beta-D-Glucose 1-phosphate | cytosol | 2.4.1.230 | QQQ95359_1 | -
2-alpha-D-glucosyl-D-glucose:phosphate beta-D-glucosyltransferase | Phosphate + 2-alpha-D-Glucosyl-D-glucose -> beta-D-Glucose 1-phosphate + ALPHA-D-GLUCOSE | cytosol | 2.4.1.230 | QQQ95359_1 | -

Subsystem: kojibiose degradation